AGORA2 Cutibacterium acnes HL045PA1: Terpenoid backbone biosynthesis
Organism: Cutibacterium acnes HL045PA1
18 reactions and 16 genes.

reaction | equation | compartment | EC | gene rule | PMID
1-deoxy-D-xylulose 5-phosphate synthase | Glyceraldehyde 3-phosphate + H+ + Pyruvate → CO2 + 1-deoxy-D-xylulose 5-phosphate | cytosol | 4.1.3.37 | 765068.3.1926.peg | -
1-deoxy-D-xylulose reductoisomerase, reversible | 1-deoxy-D-xylulose 5-phosphate + H+ + NADPH ⇌ 2-C-methyl-D-erythritol 4-phosphate + NADP+ | cytosol | 1.1.1.267 | HMPREF9566_RS05495 or WP_002518367.1 | -
2-C-methyl-D-erythritol 4-phosphate cytidylyltransferase | 2-C-methyl-D-erythritol 4-phosphate + CTP + H+ → 4-(cytidine 5-diphospho)-2-C-methyl-D-erythritol + Diphosphate | cytosol | 2.7.7.60 | WP_002517178.1 or HMPREF9566_RS07755 | -
4-(cytidine 5-diphospho)-2-C-methyl-D-erythritol kinase | 4-(cytidine 5-diphospho)-2-C-methyl-D-erythritol + ATP → 2-phospho-4-(cytidine 5-diphospho)-2-C-methyl-D-erythritol + ADP + H+ | cytosol | 2.7.1.148 | HMPREF9566_RS06930 | -
2-C-methyl-D-erythritol 2,4-cyclodiphosphate synthase | 2-phospho-4-(cytidine 5-diphospho)-2-C-methyl-D-erythritol → 2-C-methyl-D-erythritol 2,4-cyclodiphosphate + CMP | cytosol | 4.6.1.12 | WP_002518734.1 or HMPREF9566_RS07750 | -
2C-methyl-D-erythritol 2,4 cyclodiphosphate dehydratase | 2-C-methyl-D-erythritol 2,4-cyclodiphosphate + NADH → 1-hydroxy-2-methyl-2-(E)-butenyl 4-diphosphate + H2O + NAD+ | cytosol | 1.17.7.1 | HMPREF9566_RS05515 | -
1-hydroxy-2-methyl-2-(E)-butenyl 4-diphosphate reductase (dmpp) | 1-hydroxy-2-methyl-2-(E)-butenyl 4-diphosphate + H+ + NADH → Dimethylallyl diphosphate + H2O + NAD+ | cytosol | 1.17.1.2 | HMPREF9566_RS04855 or WP_002515204.1 | -
4-hydroxy-3-methylbut-2-enyl diphosphate reductase (NADP), reversible | 1-hydroxy-2-methyl-2-(E)-butenyl 4-diphosphate + H+ + NADPH ⇌ Dimethylallyl diphosphate + H2O + NADP+ | cytosol | 1.17.1.2 | WP_002515204.1 or HMPREF9566_RS04855 | -
dimethylallyl-diphosphate:leachianone-G 2-dimethylallyltransferase | Dimethylallyl diphosphate + Leachianone G ⇌ Diphosphate + Sophoraflavanone G | cytosol | - | HMPREF9566_RS02770 | -
dimethylallyl-diphosphate:naringenin 8-dimethylallyltransferase | Dimethylallyl diphosphate + Naringenin ⇌ Flavaprenin + Diphosphate | cytosol | - | HMPREF9566_RS06345 or WP_002515366.1 | -
1-hydroxy-2-methyl-2-(E)-butenyl 4-diphosphate reductase (ipdp) | 1-hydroxy-2-methyl-2-(E)-butenyl 4-diphosphate + H+ + NADH → H2O + Isopentenyl diphosphate + NAD+ | cytosol | 1.17.1.2 | WP_002515204.1 or HMPREF9566_RS04855 | -
geranylgeranyltranstransferase | 2-trans,6-trans,10-trans-geranylgeranyl diphosphate(3-) + Isopentenyl diphosphate → all-trans-Pentaprenyl diphosphate + Diphosphate | cytosol | 2.5.1.81 | HMPREF9566_RS06210 | -
trans-pentaprenyltranstransferase | Isopentenyl diphosphate + all-trans-Pentaprenyl diphosphate → all-trans-Hexaprenyl diphosphate + Diphosphate | cytosol | 2.5.1.90 | HMPREF9566_RS06210 | -
trans-hexaprenyltranstransferase | all-trans-Hexaprenyl diphosphate + Isopentenyl diphosphate → all-trans-Heptaprenyl diphosphate + Diphosphate | cytosol | 2.5.1.30 | HMPREF9566_RS06210 | -
all-trans-Heptaprenyltransferase | all-trans-Heptaprenyl diphosphate + Isopentenyl diphosphate → all-trans-Octaprenyl diphosphate + Diphosphate | cytosol | 2.5.1.90 | HMPREF9566_RS06210 | -
All-trans-Octaprenyltransferase | Isopentenyl diphosphate + all-trans-Octaprenyl diphosphate → all-trans-Nonaprenyl diphosphate; solanesyl diphosphate + Diphosphate | cytosol | - | HMPREF9566_RS06210 | -
isopentenyl-diphosphateNAD(P)+ oxidoreductase | 1-hydroxy-2-methyl-2-(E)-butenyl 4-diphosphate + H+ + NADPH → H2O + Isopentenyl diphosphate + NADP+ | cytosol | 1.17.1.2 | WP_002515204.1 or HMPREF9566_RS04855 | -
S-prenyl-L-cysteine:oxygen oxidoreductase | H2O + O2 + Prenyl-L-cysteine → L-cysteine + Hydrogen peroxide + Prenal | cytosol | - | WP_002518120.1 | -